cyclopropane fatty acid (CFA) biosynthesis in an organism or community that the file does not name
Subsystem of C_scindens_ATCC35704 (cumbof/muODE), a genome-scale metabolic model of an organism or community that the file does not name. It holds 5 reactions and 1 gene.

reaction | equation | compartment | EC | gene rule | PMID
S-Adenosyl-L-methionine:unsaturated-phospholipid methyltransferase (cyclizing) | S-Adenosyl-L-methionine + Phospholipid olefinic fatty acid → H+ + S-Adenosyl-homocysteine + Phospholipid cyclopropane fatty acid | cytosol | 2.1.1.79 | CP036170_1_1454 | -
cyclopropane fatty acid synthase (Phosphatidylethanolamine, n-C16:0) | 2 S-Adenosyl-L-methionine + phosphatidylethanolamine dihexadec-9enoyl → 3 H+ + 2 S-Adenosyl-homocysteine + cyclopropane phosphatidylethanolamine dihexadec-9,10-cyclo-anoyl | cytosol | 2.1.1.79 | CP036170_1_1454 | -
cyclopropane fatty acid synthase (Phosphatidylglycerol, n-C16:0) | 2 S-Adenosyl-L-methionine + Phosphatidylglycerol dihexadec-9-enoyl → 2 H+ + 2 S-Adenosyl-homocysteine + cyclopropane phosphatidylglycerol dihexadec-9,10-cyclo-anoyl | cytosol | 2.1.1.79 | CP036170_1_1454 | -
cyclopropane fatty acid synthase (Phosphatidylethanolamine, n-C18:0) | 2 S-Adenosyl-L-methionine + phosphatidylethanolamine dioctadec-11-enoyl → 3 H+ + 2 S-Adenosyl-homocysteine + cyclopropane phosphatidylethanolamine dioctadec-11,12-cyclo-anoyl | cytosol | 2.1.1.79 | CP036170_1_1454 | -
cyclopropane fatty acid synthase (Phosphatidylglycerol, n-C18:0) | 2 S-Adenosyl-L-methionine + Phosphatidylglycerol dioctadec-11-enoyl → 2 H+ + 2 S-Adenosyl-homocysteine + cyclopropane phosphatidylglycerol dioctadec-11,12-cyclo-anoyl | cytosol | 2.1.1.79 | CP036170_1_1454 | -